One subsystem of E_rectale_ATCC33656 (cumbof/muODE), a genome-scale metabolic model of an organism or community that the file does not name: 10 reactions and 3 genes.

reaction | equation | compartment | EC | gene rule | PMID
Acetamide amidohydrolase | H2O + Acetamide → NH3 + Acetate | cytosol | 3.5.1.4 | NC_012781_1_1016 | -
L-Arginine:oxygen 2-oxidoreductase (decarboxylating) | O2 + L-Arginine → H2O + CO2 + 4-Guanidinobutanamide | cytosol | 1.13.12.1 | NC_012781_1_2908 or NC_012781_1_2965 | -
4-Guanidinobutanamide amidohydrolase | H2O + 4-Guanidinobutanamide → NH3 + 4-Guanidinobutanoate | cytosol | 3.5.1.4 | NC_012781_1_1016 | -
4-Guanidinobutanoate amidinohydrolase | H2O + 4-Guanidinobutanoate → Urea + GABA | cytosol | 3.5.3.7 | - | -
2-phenylacetamide amidohydrolase | H2O + H+ + 2-Phenylacetamide → NH3 + PACT | cytosol | 3.5.1.4 | NC_012781_1_1016 | -
Indole-3-acetamide amidohydrolase | H2O + Indole-3-acetamide → NH3 + Indoleacetate | cytosol | 3.5.1.4 | NC_012781_1_1016 | -
AMID5 | H2O + Acrylamide → NH3 + Acrylate | cytosol | 3.5.1.4 | NC_012781_1_1016 | -
Acylamide aminohydrolase | H2O + Benzamide → NH3 + Benzoate | cytosol | 3.5.1.4 | NC_012781_1_1016 | -
Monocarboxylic acid amide amidohydrolase | H2O + Monocarboxylic acid amide → NH3 + Carboxylic acid | cytosol | 3.5.1.4 | NC_012781_1_1016 | -
Nicotinamidase | H2O + Nicotinamide → NH3 + Niacin | cytosol | 3.5.1.4 | NC_012781_1_1016 | -

Genes: NC_012781_1_1016, NC_012781_1_2908, NC_012781_1_2965

Subsystem: L-arginine degradation X (arginine monooxygenase pathway)